Porphyrin metabolism - Salmonella enterica subsp. enterica serovar Paratyphi C
KEGG pathway sei00860
Organism: Salmonella enterica subsp. enterica serovar Paratyphi C (Prokaryotes > Bacteria > Enterobacteria > Salmonella)
The steps and any description are KEGG's general ones. This genome's genes are matched to them by orthology.
Class: Metabolism > Metabolism of cofactors and vitamins

Porphyrins are a group of chemical compounds with the backbone ring structure consisting of four linked pyrrole units. Metal complexes of porphyrins, as well as those of corrinoids with the one-carbon shorter ring structure, play important biological roles. They include iron-containing heme, magnesium-containing chlorophyll, nickel-containing coenzyme F430 and cobalt-containing cobamide (such as vitamin B12 coenzyme) as shown in this map.

## Cobalamin biosynthesis, cobyrinate a,c-diamide => cobalamin (module M00122, complete in this genome)
Step 1: Cob(II)yrinate a,c diamide => Adenosyl cobyrinate a,c diamide. 2 ATP + 2 Cob(II)yrinate a,c diamide + [Reduced NADPH---hemoprotein reductase] <=> 2 Triphosphate + 2 Adenosyl cobyrinate a,c diamide + [Oxidized NADPH---hemoprotein reductase] (R12184, EC 2.5.1.17). Catalysed by cob(I)alamin adenosyltransferase: btuR (SPC_2011).
Step 2: Adenosyl cobyrinate a,c diamide => Adenosyl cobyrinate hexaamide. Adenosyl cobyrinate a,c diamide + 4 L-Glutamine + 4 ATP + 4 H2O <=> Adenosyl cobyrinate hexaamide + 4 L-Glutamate + 4 Orthophosphate + 4 ADP (R05225, EC 6.3.5.10). Catalysed by adenosylcobyric acid synthase: cbiP (SPC_1696).
Step 3: Adenosyl cobyrinate hexaamide => Adenosyl cobinamide. ATP + Adenosyl cobyrinate hexaamide + (R)-1-Aminopropan-2-ol <=> ADP + Orthophosphate + Adenosyl cobinamide (R07302, EC 6.3.1.10). Catalysed by adenosylcobinamide-phosphate synthase: cobD (SPC_1681).
Step 4: Adenosyl cobinamide => Adenosyl cobinamide phosphate. Adenosyl cobinamide + ATP <=> Adenosyl cobinamide phosphate + ADP (R05221, EC 2.7.1.156). Catalysed by adenosylcobinamide kinase / adenosylcobinamide-phosphate guanylyltransferase: cobU (SPC_1697). Alternatively: Adenosyl cobinamide + GTP <=> Adenosyl cobinamide phosphate + GDP (R06558, EC 2.7.1.156). Catalysed by adenosylcobinamide kinase / adenosylcobinamide-phosphate guanylyltransferase: cobU.
- Alternative to steps 3-4: Adenosyl cobyrinate hexaamide => Adenosyl cobinamide phosphate. Adenosyl cobyrinate hexaamide + D-1-Aminopropan-2-ol O-phosphate + ATP <=> Adenosyl cobinamide phosphate + ADP + Orthophosphate (R06529, EC 6.3.1.10). Catalysed by adenosylcobinamide-phosphate synthase: cobD.
Step 5: Adenosyl cobinamide phosphate => Adenosine-GDP-cobinamide. Adenosyl cobinamide phosphate + GTP <=> Adenosine-GDP-cobinamide + Diphosphate (R05222, EC 2.7.7.62). Catalysed by adenosylcobinamide kinase / adenosylcobinamide-phosphate guanylyltransferase: cobU.
Step 6: New starting compound: Dimethylbenzimidazole => N1-(5-Phospho-alpha-D-ribosyl)-5,6-dimethylbenzimidazole. Nicotinate D-ribonucleotide + Dimethylbenzimidazole <=> Nicotinate + N1-(5-Phospho-alpha-D-ribosyl)-5,6-dimethylbenzimidazole + H+ (R04148, EC 2.4.2.21). Catalysed by nicotinate-nucleotide--dimethylbenzimidazole phosphoribosyltransferase: cobT (SPC_1699).
Step 7: N1-(5-Phospho-alpha-D-ribosyl)-5,6-dimethylbenzimidazole => alpha-Ribazole. N1-(5-Phospho-alpha-D-ribosyl)-5,6-dimethylbenzimidazole + H2O <=> alpha-Ribazole + Orthophosphate (R04594, EC 3.1.3.73). Catalysed by alpha-ribazole phosphatase: cobC (SPC_0659).
Step 8: Adenosine-GDP-cobinamide + alpha-Ribazole => Cobamide coenzyme. Cobamide coenzyme + GMP <=> Adenosine-GDP-cobinamide + alpha-Ribazole (R05223, EC 2.7.8.26). Catalysed by adenosylcobinamide-GDP ribazoletransferase: cobS (SPC_1698).

## Cobalamin biosynthesis, anaerobic, uroporphyrinogen III => sirohydrochlorin => cobyrinate a,c-diamide (module M00924, partly present)
Step 1: Uroporphyrinogen III => Precorrin 2. 2 S-Adenosyl-L-methionine + Uroporphyrinogen III <=> 2 S-Adenosyl-L-homocysteine + Precorrin 2 (R03194, EC 2.1.1.107). Catalysed by uroporphyrin-III C-methyltransferase / precorrin-2 dehydrogenase / sirohydrochlorin ferrochelatase: cysG (SPC_3547); uroporphyrin-III C-methyltransferase: hemX (SPC_4046).
Step 2: Precorrin 2 => Sirohydrochlorin. Precorrin 2 + NAD+ <=> Sirohydrochlorin + NADH + H+ (R03947, EC 1.3.1.76). Catalysed by uroporphyrin-III C-methyltransferase / precorrin-2 dehydrogenase / sirohydrochlorin ferrochelatase: cysG.
Step 3: Sirohydrochlorin => Cobalt-sirohydrochlorin. Sirohydrochlorin + Cobalt ion <=> Cobalt-sirohydrochlorin + 2 H+ (R05807, EC 4.99.1.3). Catalysed by sirohydrochlorin cobaltochelatase: cbiK (SPC_1690).
Step 4: Cobalt-sirohydrochlorin => Cobalt-factor III. Cobalt-sirohydrochlorin + S-Adenosyl-L-methionine <=> Cobalt-factor III + S-Adenosyl-L-homocysteine (R05808, EC 2.1.1.151). Catalysed by precorrin-2/cobalt-factor-2 C20-methyltransferase: cbiL (SPC_1691).
Step 5: Cobalt-factor III => Cobalt-precorrin 4. S-Adenosyl-L-methionine + Cobalt-factor III + Reduced acceptor <=> S-Adenosyl-L-homocysteine + Cobalt-precorrin 4 + Acceptor (R11580, EC 2.1.1.272). Catalysed by precorrin-3B C17-methyltransferase / cobalt-factor III methyltransferase: cbiH (SPC_1688).
Step 6: Cobalt-precorrin 4 => Cobalt-precorrin 5A. Cobalt-precorrin 4 + S-Adenosyl-L-methionine <=> Cobalt-precorrin 5A + S-Adenosyl-L-homocysteine (R05810, EC 2.1.1.271). Catalysed by precorrin-4/cobalt-precorrin-4 C11-methyltransferase: cbiF (SPC_1686).
Step 7: Cobalt-precorrin 5A => Cobalt-precorrin 5B. Cobalt-precorrin 5A + H2O <=> Cobalt-precorrin 5B + Acetaldehyde (R07772, EC 3.7.1.12). Catalysed by cobalt-precorrin 5A hydrolase: cbiG (SPC_1687).
Step 8: Cobalt-precorrin 5B => Cobalt-precorrin 6. Cobalt-precorrin 5B + S-Adenosyl-L-methionine <=> Cobalt-precorrin 6 + S-Adenosyl-L-homocysteine (R07773, EC 2.1.1.195). Catalysed by cobalt-precorrin-5B (C1)-methyltransferase: cbiD (SPC_1683).
Step 9: Cobalt-precorrin 6 => Cobalt-dihydro-precorrin 6. Cobalt-precorrin 6 + NADH + H+ <=> Cobalt-dihydro-precorrin 6 + NAD+ (R05812, EC 1.3.1.106). Catalysed by precorrin-6A/cobalt-precorrin-6A reductase: cbiJ (SPC_1689).
Step 10: Cobalt-dihydro-precorrin 6 => Cobalt-precorrin 7. Cobalt-dihydro-precorrin 6 + S-Adenosyl-L-methionine <=> Cobalt-precorrin 7 + S-Adenosyl-L-homocysteine + CO2 (R07774, EC 2.1.1.196). Catalysed by cobalt-precorrin-6B (C15)-methyltransferase: cbiT (SPC_1685).
Step 11: Cobalt-precorrin 7 => Cobalt-precorrin 8. Cobalt-precorrin 7 + S-Adenosyl-L-methionine <=> Cobalt-precorrin 8 + S-Adenosyl-L-homocysteine (R07775, EC 2.1.1.289). Catalysed by cobalt-precorrin-7 (C5)-methyltransferase: cbiE (SPC_1684).
Step 12: Cobalt-precorrin 8 <=> Cobyrinate (R05814, EC 5.4.99.60). Catalysed by precorrin-8X/cobalt-precorrin-8 methylmutase: cbiC (SPC_1682).
Step 13: Cobyrinate => Cob(II)yrinate a,c diamide. Cobyrinate + 2 L-Glutamine + 2 ATP + 2 H2O <=> Cob(II)yrinate a,c diamide + 2 L-Glutamate + 2 ADP + 2 Orthophosphate (R05815, EC 6.3.5.11). Catalysed by cobyrinic acid a,c-diamide synthase: cbiA (SPC_1680).

## Heme biosynthesis, plants and bacteria, glutamate => heme (module M00121, partly present)
Step 1: L-Glutamate => L-Glutamyl-tRNA(Glu). tRNA(Glu) + L-Glutamate + ATP <=> L-Glutamyl-tRNA(Glu) + Diphosphate + AMP (R05578, EC 6.1.1.17). Catalysed by glutamyl-tRNA synthetase: gltX (SPC_1242).
Step 2: L-Glutamyl-tRNA(Glu) => (S)-4-Amino-5-oxopentanoate. Reaction R04109. No gene is listed for this step.
Step 3: (S)-4-Amino-5-oxopentanoate => 5-Aminolevulinate. 5-Aminolevulinate <=> (S)-4-Amino-5-oxopentanoate (R02272, EC 5.4.3.8). Catalysed by glutamate-1-semialdehyde 2,1-aminomutase: hemL (SPC_0218).
Step 4: 5-Aminolevulinate => Porphobilinogen. 2 5-Aminolevulinate <=> Porphobilinogen + 2 H2O (R00036, EC 4.2.1.24). Catalysed by porphobilinogen synthase: hemB (SPC_0382).
Step 5: Porphobilinogen => Hydroxymethylbilane. 4 Porphobilinogen + H2O <=> Hydroxymethylbilane + 4 Ammonia (R00084, EC 2.5.1.61). Catalysed by hydroxymethylbilane synthase: hemC (SPC_4048).
Step 6: Hydroxymethylbilane => Uroporphyrinogen III. Hydroxymethylbilane <=> Uroporphyrinogen III + H2O (R03165, EC 4.2.1.75). Catalysed by uroporphyrinogen-III synthase: hemD (SPC_4047).
Step 7: Uroporphyrinogen III => Coproporphyrinogen III. Uroporphyrinogen III <=> Coproporphyrinogen III + 4 CO2 (R03197, EC 4.1.1.37). Catalysed by uroporphyrinogen decarboxylase: hemE (SPC_3998).
Step 8: Coproporphyrinogen III => Protoporphyrinogen IX. Coproporphyrinogen III + Oxygen <=> Protoporphyrinogen IX + 2 CO2 + 2 H2O (R03220, EC 1.3.3.3). Catalysed by coproporphyrinogen III oxidase: hemF (SPC_1207). Alternatively: Coproporphyrinogen III + 2 S-Adenosyl-L-methionine <=> Protoporphyrinogen IX + 2 CO2 + 2 L-Methionine + 2 5'-Deoxyadenosine (R06895, EC 1.3.98.3). Catalysed by oxygen-independent coproporphyrinogen III oxidase: hemN (SPC_4107), SPC_4115.
Step 9: Protoporphyrinogen IX => Protoporphyrin. Protoporphyrinogen IX + 3 Quinone <=> Protoporphyrin + 3 Hydroquinone (R09489, EC 1.3.5.3). Catalysed by menaquinone-dependent protoporphyrinogen oxidase: hemG (SPC_4094).
Step 10: Protoporphyrin => Heme. Protoporphyrin + Fe2+ <=> Heme + 2 H+ (R00310, EC 4.98.1.1). Catalysed by protoporphyrin/coproporphyrin ferrochelatase: hemH (SPC_0504).

## Cobalamin biosynthesis, aerobic, uroporphyrinogen III => precorrin 2 => cobyrinate a,c-diamide (module M00925, partly present)
Step 1: Uroporphyrinogen III => Precorrin 2. Reaction R03194 (cysG, hemX), as in step 1 of module M00924.
Step 2: Precorrin 2 => Precorrin 3A. S-Adenosyl-L-methionine + Precorrin 2 <=> S-Adenosyl-L-homocysteine + Precorrin 3A + H+ (R03948, EC 2.1.1.130). Catalysed by precorrin-2/cobalt-factor-2 C20-methyltransferase: cbiL.
Step 3: Precorrin 3A => Precorrin 3B. Reaction R05217. No gene is listed for this step.
Step 4: Precorrin 3B => Precorrin 4. S-Adenosyl-L-methionine + Precorrin 3B <=> S-Adenosyl-L-homocysteine + Precorrin 4 (R05180, EC 2.1.1.131). Catalysed by precorrin-3B C17-methyltransferase / cobalt-factor III methyltransferase: cbiH.
Step 5: Precorrin 4 => Precorrin 5. S-Adenosyl-L-methionine + Precorrin 4 <=> S-Adenosyl-L-homocysteine + Precorrin 5 (R05181, EC 2.1.1.133). Catalysed by precorrin-4/cobalt-precorrin-4 C11-methyltransferase: cbiF.
Step 6: Precorrin 5 => Precorrin 6X. Reaction R05219. No gene is listed for this step.
Step 7: Precorrin 6X => Precorrin 6Y. Precorrin 6Y + NADP+ <=> Precorrin 6X + NADPH + H+ (R05150, EC 1.3.1.54). Catalysed by precorrin-6A/cobalt-precorrin-6A reductase: cbiJ.
Step 8: Precorrin 6Y => Precorrin 8X. Reaction R05149. No gene is listed for this step.
Step 9: Precorrin 8X <=> Hydrogenobyrinate (R05177, EC 5.4.99.61). Catalysed by precorrin-8X/cobalt-precorrin-8 methylmutase: cbiC.
Step 10: Hydrogenobyrinate => Hydrogenobyrinate a,c diamide. Hydrogenobyrinate + 2 L-Glutamine + 2 ATP + 2 H2O <=> Hydrogenobyrinate a,c diamide + 2 Orthophosphate + 2 L-Glutamate + 2 ADP (R05224, EC 6.3.5.9). Catalysed by cobyrinic acid a,c-diamide synthase: cbiA.
Step 11: Hydrogenobyrinate a,c diamide => Cob(II)yrinate a,c diamide. Reaction R05227. No gene is listed for this step.

## Further reactions
- Coproporphyrin III => Fe-coproporphyrin III. Fe-coproporphyrin III + 2 H+ <=> Coproporphyrin III + Fe2+ (R11329, EC 4.99.1.9). Catalysed by protoporphyrin/coproporphyrin ferrochelatase: hemH.
- Sirohydrochlorin => Siroheme. Siroheme + 2 H+ <=> Fe2+ + Sirohydrochlorin (R02864, EC 4.99.1.4). Catalysed by uroporphyrin-III C-methyltransferase / precorrin-2 dehydrogenase / sirohydrochlorin ferrochelatase: cysG.
- Cob(I)yrinate a,c diamide => Adenosyl cobyrinate a,c diamide. Cob(I)yrinate a,c diamide + ATP <=> Adenosyl cobyrinate a,c diamide + Triphosphate (R05220, EC 2.5.1.17). Catalysed by cob(I)alamin adenosyltransferase: btuR.
- Uroporphyrinogen I => Coproporphyrinogen I. Uroporphyrinogen I <=> Coproporphyrinogen I + 4 CO2 (R04972, EC 4.1.1.37). Catalysed by uroporphyrinogen decarboxylase: hemE.
- Fe2+ => Fe3+. Oxygen + 4 Fe2+ + 4 H+ <=> 4 Fe3+ + 2 H2O (R00078, EC 1.16.3.1). Catalysed by bacterioferritin: bfr (SPC_3512).
- Heme => Heme O. Heme + H2O + trans,trans-Farnesyl diphosphate <=> Heme O + Diphosphate (R07411, EC 2.5.1.141). Catalysed by heme o synthase: cyoE (SPC_0452).
- Cob(I)alamin => Cobamide coenzyme. ATP + Cob(I)alamin <=> Triphosphate + Cobamide coenzyme (R01492, EC 2.5.1.154, 2.5.1.17). Catalysed by ethanolamine utilization cobalamin adenosyltransferase: eutT (SPC_1193); cob(I)alamin adenosyltransferase: btuR.
- L-Threonine => L-Threonine O-3-phosphate. L-Threonine + ATP <=> L-Threonine O-3-phosphate + ADP (R06531, EC 2.7.1.177). Catalysed by L-threonine kinase: pduX (SPC_1656).
- L-Threonine O-3-phosphate => D-1-Aminopropan-2-ol O-phosphate. L-Threonine O-3-phosphate <=> D-1-Aminopropan-2-ol O-phosphate + CO2 (R06530, EC 4.1.1.81). Catalysed by threonine-phosphate decarboxylase: SPC_0660.
- Cobinamide => Adenosyl cobinamide. ATP + Cobinamide <=> Triphosphate + Adenosyl cobinamide (R07268, EC 2.5.1.17). Catalysed by cob(I)alamin adenosyltransferase: btuR.

## Modules complete in this genome
- Cobalamin biosynthesis, cobyrinate a,c-diamide => cobalamin (M00122)
